One subsystem of SRR9275104.asm1 (Gibbons-Lab/2021_microbiome_course_data), a genome-scale metabolic model of an organism or community that the file does not name: 11 reactions and 13 genes.
The model file names no subsystems; reactions are grouped by the subsystem or pathway that their identifiers have in BiGG, VMH, KEGG or MetaCyc, so a group may be only a fragment of its pathway.

1. Acetate kinase, EC 2.7.2.1, 2.7.2.15
   Acetate + ATP ⇌ Acetyl phosphate + ADP  (cytosol)
   Genes: k141_30_139 or k141_56_35

2. Phosphotransacetylase, EC 2.3.1.8
   Acetyl-CoA + Phosphate ⇌ Acetyl phosphate + CoA  (cytosol)
   Genes: k141_56_34

3. Aldose reductase (acetol)
   Acetol cytosol + H+ + NADPH → (S)-Propane-1,2-diol + NADP+  (cytosol)
   Genes: k141_29_97 or k141_46_49 or k141_50_68

4. Lactate racemase, EC 5.1.2.1
   L-Lactate ⇌ D-Lactate  (cytosol)
   Genes: k141_46_96

5. D-lactate dehydrogenase, EC 1.1.1.28
   D-Lactate + NAD+ ⇌ H+ + NADH + Pyruvate  (cytosol)
   Genes: k141_50_79

6. Pyruvate formate lyase, EC 2.3.1.54
   CoA + Pyruvate → Acetyl-CoA + Formate  (cytosol)
   Genes: k141_34_21 or k141_46_225 or k141_46_226 or (k141_46_225 and k141_46_226)

7. Acetaldehyde dehydrogenase (acetylating), EC 1.2.1.10
   Acetaldehyde + CoA + NAD+ ⇌ Acetyl-CoA + H+ + NADH  (cytosol)
   Genes: k141_50_68

8. Succinyl-CoA:acetate CoA transferase, EC 2.8.3.18
   Acetate + Succinyl-CoA ⇌ Acetyl-CoA + Succinate  (cytosol)

9. Sodium transport out via ABC system, EC 3.6.3.15, 3.6.3.7
   ATP [cytosol] + H2O [cytosol] + Sodium [cytosol] → ADP [cytosol] + H+ [cytosol] + Sodium [extracellular space] + Phosphate [cytosol]
   Genes: k141_46_172

10. Alcohol dehydrogenase  reverse rxn  acetaldehyde   ethanol, EC 1.1.1.1, 1.1.1.71
   Acetaldehyde + H+ + NADH ⇌ Ethanol + NAD+  (cytosol)
   Genes: k141_30_7

11. Alcohol dehydrogenase (ethanol), EC 1.1.1.1, 1.1.1.71
   Ethanol + NAD+ ⇌ Acetaldehyde + H+ + NADH  (cytosol)
   Genes: k141_30_7 or k141_50_68

Genes: k141_50_68, k141_30_139, k141_56_35, k141_30_7, k141_29_97, k141_46_49, k141_50_79, k141_46_96, k141_46_172, k141_34_21, k141_46_225, k141_46_226, k141_56_34

Subsystem: Pyruvate metabolism